Path2Models BMID000000140624: genome-scale metabolic model of Rickettsia conorii (strain ATCC VR-613 / Malish 7)
Generated automatically from KEGG and MetaCyc with the SuBliMinaL Toolbox for the Path2Models project (PMID 24180668). The file also holds 493 placeholder transport steps without genes, one for each metabolite, which are not listed.

The model has 367 reactions, 929 metabolites and 195 genes. Metabolites by compartment: intracellular 449, extracellular 447, biomass 33.
The model assigns no subsystems; reactions are grouped by the KEGG pathway of their KEGG reaction, so a group may be only a fragment of its pathway. Arrows are two-way because the pipeline did not curate directions.

Subsystems (reactions, genes):
- Fatty acid biosynthesis: 42, 7
- Pyrimidine metabolism: 28, 26
- Purine metabolism: 27, 23
- Citrate cycle (TCA cycle): 22, 17
- Aminoacyl-tRNA biosynthesis: 22, 24
- Folate biosynthesis: 20, 7
- Ubiquinone and other terpenoid-quinone biosynthesis: 19, 9
- Pyruvate metabolism: 18, 21
- Carbon fixation pathways in prokaryotes: 18, 27
- One carbon pool by folate: 15, 6
- Valine, leucine and isoleucine degradation: 13, 14
- Peptidoglycan biosynthesis: 13, 9
- Lysine biosynthesis: 11, 10
- Porphyrin and chlorophyll metabolism: 11, 10
- Glyoxylate and dicarboxylate metabolism: 10, 10
- Amino sugar and nucleotide sugar metabolism: 10, 8
- Alanine, aspartate and glutamate metabolism: 10, 4
- Glycine, serine and threonine metabolism: 10, 7
- Glycerophospholipid metabolism: 10, 8
- Lipopolysaccharide biosynthesis: 10, 9
- Biotin metabolism: 10, 5
- Butanoate metabolism: 9, 16
- Carbon fixation in photosynthetic organisms: 8, 5
- Arginine and proline metabolism: 8, 5
- Valine, leucine and isoleucine biosynthesis: 8, 2
- Reactions with no subsystem: 7, 12
- Methane metabolism: 7, 10
- Biosynthesis of unsaturated fatty acids: 7, 5
- Phenylalanine, tyrosine and tryptophan biosynthesis: 7, 1
- Glycolysis / Gluconeogenesis: 6, 7
- Propanoate metabolism: 6, 10
- Cysteine and methionine metabolism: 6, 3
- Cyanoamino acid metabolism: 6, 2
- Fructose and mannose metabolism: 5, 4
- Tyrosine metabolism: 5, 2
- D-Glutamine and D-glutamate metabolism: 5, 5
- Nitrogen metabolism: 5, 3
- Terpenoid backbone biosynthesis: 4, 5
- Phenylalanine metabolism: 4, 1
- Glutathione metabolism: 4, 3
- Starch and sucrose metabolism: 4, 2
- Lipoic acid metabolism: 4, 2
- Fatty acid degradation: 3, 3
- Lysine degradation: 3, 4
- Taurine and hypotaurine metabolism: 3, 6
- Pantothenate and CoA biosynthesis: 3, 3
- Glucosinolate biosynthesis: 3, 1
- Selenocompound metabolism: 3, 3
- Inositol phosphate metabolism: 3, 1
- Pentose phosphate pathway: 2, 2
- Synthesis and degradation of ketone bodies: 2, 5
- Benzoate degradation: 2, 3
- Tryptophan metabolism: 2, 3
- Isoquinoline alkaloid biosynthesis: 2, 1
- Tropane, piperidine and pyridine alkaloid biosynthesis: 2, 1
- D-Alanine metabolism: 2, 2
- Streptomycin biosynthesis: 2, 2
- Nicotinate and nicotinamide metabolism: 2, 4
- Sulfur metabolism: 2, 1
- Fatty acid elongation: 1, 2
- Novobiocin biosynthesis: 1, 1
- Polycyclic aromatic hydrocarbon degradation: 1, 1
- Pentose and glucuronate interconversions: 1, 1
- Ascorbate and aldarate metabolism: 1, 1
- Polyketide sugar unit biosynthesis: 1, 1
- Glycerolipid metabolism: 1, 1
- Zeatin biosynthesis: 1, 1
- Phenylpropanoid biosynthesis: 1, 1
- Penicillin and cephalosporin biosynthesis: 1, 1
- Toluene degradation: 1, 1

Biomass reaction BIOMASS_REACTION: glycine + L-tyrosine zwitterion + L-aspartate(1-) + L-lysinium(1+) + L-threonine zwitterion + L-isoleucine zwitterion + L-leucine zwitterion + L-valine zwitterion + L-argininium(1+) + L-asparagine zwitterion + glutamate(1-) + L-glutamine zwitterion + L-proline + L-histidine zwitterion + L-alanine zwitterion + L-serine + L-cysteine zwitterion + L-methionine zwitterion + L-phenylalanine + L-tryptophan zwitterion + AMP + GMP(3-) + CMP + UMP(2-) + dAMP + dGMP(2-) + dCMP(2-) + dTMP + glycogen + ATP => ADP + phosphate + biomass